One subsystem of Blautia obeum ATCC 29174 (cgj-tang/MAMBO_MCMC_run), a genome-scale metabolic model of Blautia obeum ATCC 29174: 12 reactions and 20 genes.
The model file names no subsystems; reactions are grouped by the subsystem or pathway that their identifiers have in BiGG, VMH, KEGG or MetaCyc, so a group may be only a fragment of its pathway.

1. alpha-D-Glucose 6-phosphate ketol-isomerase, EC 5.3.1.9
   D-Glucose 6-phosphate <-> beta-D-glucose 6-phosphate  (cytosol)
   Genes: g.1354.peg.1145

2. Gluconate dehydratase, EC 4.2.1.39
   D-gluconate -> 2-Dehydro-3-deoxy-D-gluconate + Water  (cytosol)
   Genes: g.1354.peg.2369

3. 6-phosphogluconolactonase, EC 3.1.1.31
   6-phospho-D-glucono-1,5-lactone + Water -> 6-Phospho-D-gluconate + proton  (cytosol)
   Genes: g.1354.peg.1180

4. D-ribulokinase, EC 2.7.1.47
   ATP + D-ribulose -> ADP + proton + D-ribulose 5-phosphate(2-)  (cytosol)
   Genes: g.1354.peg.433 or g.1354.peg.2734

5. ribulose 5-phosphate 3-epimerase, EC 5.1.3.1
   D-ribulose 5-phosphate(2-) <-> D-xylulose 5-phosphate(2-)  (cytosol)
   Genes: g.1354.peg.2411 or g.1354.peg.3110

6. transketolase, EC 2.2.1.1
   alpha-D-Ribose 5-phosphate + D-xylulose 5-phosphate(2-) <-> Glyceraldehyde 3-phosphate + Sedoheptulose 7-phosphate  (cytosol)
   Genes: g.1354.peg.3496 or g.1354.peg.3411

7. transaldolase, EC 2.2.1.2
   Glyceraldehyde 3-phosphate + Sedoheptulose 7-phosphate <-> D-Erythrose 4-phosphate + D-Fructose 6-phosphate  (cytosol)
   Genes: g.1354.peg.3074

8. Sedoheptulose 1,7-bisphosphate D-glyceraldehyde-3-phosphate-lyase, EC 4.1.2.13
   Sedoheptulose 1,7-bisphosphate <-> Dihydroxyacetone phosphate + D-Erythrose 4-phosphate  (cytosol)
   Genes: g.1354.peg.2053 or g.1354.peg.2839 or g.1354.peg.513 or g.1354.peg.2223

9. transketolase, EC 2.2.1.1
   D-Erythrose 4-phosphate + D-xylulose 5-phosphate(2-) <-> D-Fructose 6-phosphate + Glyceraldehyde 3-phosphate  (cytosol)
   Genes: g.1354.peg.3496 or g.1354.peg.3411

10. ATPSedoheptulose 7-phosphate 1-phosphotransferase, EC 2.7.1.11
   ATP + Sedoheptulose 7-phosphate -> ADP + proton + Sedoheptulose 1,7-bisphosphate  (cytosol)
   Genes: g.1354.peg.3118 or g.1354.peg.3215

11. ribose-5-phosphate isomerase, EC 5.3.1.6
   alpha-D-Ribose 5-phosphate <-> D-ribulose 5-phosphate(2-)  (cytosol)
   Genes: g.1354.peg.1095 or g.1354.peg.2730

12. 2-Deoxy-D-ribose 1-phosphate 1,5-phosphomutase Pentose phosphate pathway EC:5.4.2.7
   2-Deoxy-D-ribose 1-phosphate <-> 2-deoxy-D-ribose 5-phosphate(2-)  (cytosol)
   Genes: g.1354.peg.1864 or g.1354.peg.3130

Genes: g.1354.peg.2053, g.1354.peg.2839, g.1354.peg.513, g.1354.peg.2223, g.1354.peg.1145, g.1354.peg.2369, g.1354.peg.3118, g.1354.peg.3215, g.1354.peg.1180, g.1354.peg.433, g.1354.peg.2734, g.1354.peg.2411, g.1354.peg.3110, g.1354.peg.1095, g.1354.peg.2730, g.1354.peg.3074, g.1354.peg.3496, g.1354.peg.3411, g.1354.peg.1864, g.1354.peg.3130

Subsystem: Pentose phosphate pathway